model_r1 (LabFisUFV/lista-GEM): Pentose and glucuronate interconversions
Organism: an organism or community that the file does not name
18 reactions and 38 genes.

1. alcohol dehydrogenase (glycerol, NADP), EC 1.1.1.-, 1.1.1.21
   D-glyceraldehyde + H+ + NADPH -> glycerol + NADP(+)  (cytoplasm)
   Genes: ODQ69053.1 or ODQ70211.1 or ODQ70901.1 or ODQ71493.1 or ODQ71580.1 or ODQ73518.1 or ODQ74579.1 or ODQ75295.1 or ODQ76080.1 or ODQ68886.1 or ODQ70211.1 or ODQ70901.1 or ODQ71493.1 or ODQ73518.1 or ODQ75295.1 or ODQ76080.1 or ODQ69053.1 or ODQ70211.1 or ODQ70901.1 or ODQ71493.1 or ODQ71580.1 or ODQ73518.1 or ODQ74579.1 or ODQ75295.1 or ODQ76080.1
   Note: Included by getModelFromHomology

2. L-xylulose reductase, EC 1.1.1.10
   L-xylulose + H+ + NADPH <-> NADP(+) + xylitol  (cytoplasm)
   Genes: ODQ69230.1 or ODQ70326.1 or ODQ72610.1 or ODQ73330.1 or ODQ73403.1 or ODQ75723.1 or ODQ76828.1
   Note: Included by getModelFromHomology

3. xylitol dehydrogenase (D-xyulose-forming), EC 1.1.1.9
   NAD + xylitol -> D-xylulose + H+ + NADH  (cytoplasm)
   Genes: ODQ68872.1 or ODQ69370.1 or ODQ70709.1 or ODQ72102.1 or ODQ72335.1 or ODQ76829.1
   Note: Included by getModelFromHomology

4. xylulokinase, EC 2.7.1.17
   ATP + D-xylulose -> ADP + D-xylulose 5-phosphate + H+  (cytoplasm)
   Genes: ODQ69552.1
   Note: Identified from homology to Yarrowia lipolytica

5. ribulose 5-phosphate 3-epimerase, EC 5.1.3.1
   D-ribulose 5-phosphate <-> D-xylulose 5-phosphate  (cytoplasm)
   Genes: ODQ69509.1
   Note: Included by getModelFromHomology

6. aldehyde dehydrogenase (2-methylbutanol, NADP), EC 1.1.1.-, 1.1.1.2
   2-methylbutanal + H+ + NADPH -> 2-methylbutanol + NADP(+)  (cytoplasm)
   Genes: ODQ69053.1 or ODQ70211.1 or ODQ70901.1 or ODQ71493.1 or ODQ71580.1 or ODQ73518.1 or ODQ74579.1 or ODQ75295.1 or ODQ76080.1 or ODQ69668.1 or ODQ70217.1 or ODQ70557.1 or ODQ71050.1 or ODQ71243.1 or ODQ72826.1 or ODQ69668.1 or ODQ70217.1 or ODQ70557.1 or ODQ71050.1 or ODQ71243.1 or ODQ72826.1 or ODQ68886.1 or ODQ70211.1 or ODQ70901.1 or ODQ71493.1 or ODQ73518.1 or ODQ75295.1 or ODQ76080.1 or ODQ69053.1 or ODQ70211.1 or ODQ70901.1 or ODQ71493.1 or ODQ71580.1 or ODQ73518.1 or ODQ74579.1 or ODQ75295.1 or ODQ76080.1 or ODQ70217.1 or ODQ70557.1 or ODQ71050.1 or ODQ71243.1 or ODQ72826.1 or ODQ69668.1 or ODQ70217.1 or ODQ70557.1 or ODQ71050.1 or ODQ72826.1
   Note: Included by getModelFromHomology

7. aldehyde dehydrogenase (2-phenylethanol, NADP), EC 1.1.1.2
   H+ + NADPH + phenylacetaldehyde -> 2-phenylethanol + NADP(+)  (cytoplasm)
   Genes: ODQ69668.1 or ODQ70217.1 or ODQ70557.1 or ODQ71050.1 or ODQ71243.1 or ODQ72826.1 or ODQ69668.1 or ODQ70217.1 or ODQ70557.1 or ODQ71050.1 or ODQ71243.1 or ODQ72826.1 or ODQ70217.1 or ODQ70557.1 or ODQ71050.1 or ODQ71243.1 or ODQ72826.1 or ODQ69668.1 or ODQ70217.1 or ODQ70557.1 or ODQ71050.1 or ODQ72826.1
   Note: Included by getModelFromHomology

8. aldehyde dehydrogenase (isoamyl alcohol, NADP), EC 1.1.1.2
   3-methylbutanal + H+ + NADPH -> isoamylol + NADP(+)  (cytoplasm)
   Genes: ODQ69668.1 or ODQ70217.1 or ODQ70557.1 or ODQ71050.1 or ODQ71243.1 or ODQ72826.1 or ODQ69668.1 or ODQ70217.1 or ODQ70557.1 or ODQ71050.1 or ODQ71243.1 or ODQ72826.1 or ODQ70217.1 or ODQ70557.1 or ODQ71050.1 or ODQ71243.1 or ODQ72826.1 or ODQ69668.1 or ODQ70217.1 or ODQ70557.1 or ODQ71050.1 or ODQ72826.1
   Note: Included by getModelFromHomology

9. aldehyde dehydrogenase (isobutyl alcohol, NADP), EC 1.1.1.2
   H+ + isobutyraldehyde + NADPH -> isobutanol + NADP(+)  (cytoplasm)
   Genes: ODQ69668.1 or ODQ70217.1 or ODQ70557.1 or ODQ71050.1 or ODQ71243.1 or ODQ72826.1 or ODQ69668.1 or ODQ70217.1 or ODQ70557.1 or ODQ71050.1 or ODQ71243.1 or ODQ72826.1 or ODQ70217.1 or ODQ70557.1 or ODQ71050.1 or ODQ71243.1 or ODQ72826.1 or ODQ69668.1 or ODQ70217.1 or ODQ70557.1 or ODQ71050.1 or ODQ72826.1
   Note: Included by getModelFromHomology

10. arabinose reductase, EC 1.1.1.-, 1.1.1.21
   H+ + L-arabinose + NADPH -> L-arabinitol + NADP(+)  (cytoplasm)
   Genes: ODQ69053.1 or ODQ70211.1 or ODQ70901.1 or ODQ71493.1 or ODQ71580.1 or ODQ73518.1 or ODQ74579.1 or ODQ75295.1 or ODQ76080.1 or ODQ69020.1 or ODQ69053.1 or ODQ69331.1 or ODQ70211.1 or ODQ71493.1 or ODQ74579.1 or ODQ76080.1
   Note: Included by getModelFromHomology

11. arabinitol 4-dehydrogenase, EC 1.1.1.12
   L-arabinitol + NAD <-> L-xylulose + H+ + NADH  (cytoplasm)
   Genes: ODQ68872.1 or ODQ69370.1 or ODQ70709.1 or ODQ71789.1 or ODQ72102.1 or ODQ72335.1 or ODQ76829.1
   Note: Included by getModelFromHomology

12. D-sorbitol dehydrogenase (D-fructose producing), EC 1.1.1.14
   D-glucitol + NAD -> D-fructose + H+ + NADH  (cytoplasm)
   Genes: ODQ68872.1 or ODQ69370.1 or ODQ70709.1 or ODQ71789.1 or ODQ72102.1 or ODQ72335.1 or ODQ76829.1 or ODQ68872.1 or ODQ69370.1 or ODQ70709.1 or ODQ72102.1 or ODQ72335.1 or ODQ76829.1
   Note: Included by getModelFromHomology

13. L-lactaldehyde:NADP+ 1-oxidoreductase, EC 1.1.1.-, 1.1.1.21, 1.1.1.265, 1.1.1.283
   H+ + methylglyoxal + NADPH -> (S)-lactaldehyde + NADP(+)  (cytoplasm)
   Genes: ODQ69053.1 or ODQ70211.1 or ODQ70901.1 or ODQ71493.1 or ODQ71580.1 or ODQ73518.1 or ODQ74579.1 or ODQ75295.1 or ODQ76080.1 or ODQ69632.1 or ODQ76344.1 or ODQ68886.1 or ODQ70211.1 or ODQ70901.1 or ODQ71493.1 or ODQ73518.1 or ODQ75295.1 or ODQ76080.1
   Note: Included by getModelFromHomology

14. L-sorbitol dehydrogenase (L-sorbose-producing), EC 1.1.1.14
   L-glucitol + NAD -> H+ + L-sorbose + NADH  (cytoplasm)
   Genes: ODQ68872.1 or ODQ69370.1 or ODQ70709.1 or ODQ72102.1 or ODQ72335.1 or ODQ76829.1
   Note: Included by getModelFromHomology

15. UTP-glucose-1-phosphate uridylyltransferase, EC 2.7.7.9
   D-glucose 1-phosphate + H+ + UTP <-> diphosphate + UDP-D-glucose  (cytoplasm)
   Genes: ODQ75666.1
   Note: Included by getModelFromHomology

16. UDP-glucose:NAD+ 6-oxidoreductase, EC 1.1.1.22
   H2O + 2 NAD + UDP-D-glucose <-> UDP-D-glucuronate + 3 H+ + 2 NADH  (cytoplasm)
   Genes: ODQ74900.1
   Note: Included by getModelFromHomology

17. xylose reductase, EC 1.1.1.-, 1.1.1.21
   D-xylose + H+ + NADPH -> NADP(+) + xylitol  (cytoplasm)
   Genes: ODQ68886.1 or ODQ70211.1 or ODQ70901.1 or ODQ71493.1 or ODQ73518.1 or ODQ75295.1 or ODQ76080.1
   Note: Included by getModelFromHomology

18. erythrose reductase, EC 1.1.1.21
   H+ + NADH + erythrose <-> NAD + erythritol  (cytoplasm)
   Genes: ODQ68886.1 or ODQ70901.1 or ODQ76080.1 or ODQ68886.1 or ODQ69053.1 or ODQ69331.1 or ODQ70211.1 or ODQ70901.1 or ODQ71493.1 or ODQ71580.1 or ODQ73518.1 or ODQ74579.1 or ODQ75295.1 or ODQ76080.1 or ODQ69053.1 or ODQ69331.1 or ODQ70211.1 or ODQ70901.1 or ODQ71493.1 or ODQ73518.1 or ODQ75295.1 or ODQ76080.1
   Note: Included by getModelFromHomology